One subsystem of MYb174 (Mvgnu/glyclact), a genome-scale metabolic model of an organism or community that the file does not name: 155 reactions and 27 genes.
The model file names no subsystems; reactions are grouped by the subsystem or pathway that their identifiers have in BiGG, VMH, KEGG or MetaCyc, so a group may be only a fragment of its pathway.

1. 2-acyl-glycerophospho-ethanolamine acyltransferase (n-C14:0)
   2-Acyl-sn-glycero-3-phosphoethanolamine (n-C14:0) + ATP + Tetradecanoate (n-C14:0) -> AMP + Phosphatidylethanolamine (ditetradecanoyl, n-C14:0) + Diphosphate  (cytosol)
   Genes: ELFHFFJB_02546 or ELFHFFJB_03088

2. 2-acyl-glycerophospho-ethanolamine acyltransferase (n-C16:0), EC 2.3.1.40
   2-Acyl-sn-glycero-3-phosphoethanolamine (n-C16:0) + ATP + Hexadecanoate (n-C16:0) -> AMP + Phosphatidylethanolamine (dihexadecanoyl, n-C16:0) + Diphosphate  (cytosol)
   Genes: ELFHFFJB_02546 or ELFHFFJB_03088

3. 2-acyl-glycerophospho-ethanolamine acyltransferase (n-C18:0), EC 2.3.1.40
   2-Acyl-sn-glycero-3-phosphoethanolamine (n-C18:0) + ATP + Octadecanoate (n-C18:0) -> AMP + Phosphatidylethanolamine (dioctadecanoyl, n-C18:0) + Diphosphate  (cytosol)
   Genes: ELFHFFJB_02546 or ELFHFFJB_03088

4. 2-acyl-glycerophospho-ethanolamine acyltransferase (n-C18:1)
   2-Acyl-sn-glycero-3-phosphoethanolamine (n-C18:1) + ATP + Octadecenoate (n-C18:1) -> AMP + Phosphatidylethanolamine (dioctadec-11-enoyl, n-C18:1) + Diphosphate  (cytosol)
   Genes: ELFHFFJB_02546 or ELFHFFJB_03088

5. 2-acyl-glycerophospho-glycerol acyltransferase (n-C14:0)
   2-Acyl-sn-glycero-3-phosphoglycerol (n-C14:0) + ATP + Tetradecanoate (n-C14:0) -> AMP + Phosphatidylglycerol (ditetradecanoyl, n-C14:0) + Diphosphate  (cytosol)
   Genes: ELFHFFJB_02546 or ELFHFFJB_03088

6. 2-acyl-glycerophospho-glycerol acyltransferase (n-C16:0)
   2-Acyl-sn-glycero-3-phosphoglycerol (n-C16:0) + ATP + Hexadecanoate (n-C16:0) -> AMP + Phosphatidylglycerol (dihexadecanoyl, n-C16:0) + Diphosphate  (cytosol)
   Genes: ELFHFFJB_02546 or ELFHFFJB_03088

7. Cardiolipin synthase (n-C16:0)
   2 Phosphatidylglycerol (dihexadecanoyl, n-C16:0) <-> Cardiolipin (tetrahexadecanoyl, n-C16:0) + Glycerol  (cytosol)

8. CLS
   CDP-1,2-dihexadecanoylglycerol + Phosphatidylglycerol (dihexadecanoyl, n-C16:0) <-> Cardiolipin (tetrahexadecanoyl, n-C16:0) + CMP + H+  (cytosol)

9. 2-acyl-glycerophospho-glycerol acyltransferase (n-C18:0)
   2-Acyl-sn-glycero-3-phosphoglycerol (n-C18:0) + ATP + Octadecanoate (n-C18:0) -> AMP + Phosphatidylglycerol (dioctadecanoyl, n-C18:0) + Diphosphate  (cytosol)
   Genes: ELFHFFJB_02546 or ELFHFFJB_03088

10. 2-acyl-glycerophospho-glycerol acyltransferase (n-C18:1)
   2-Acyl-sn-glycero-3-phosphoglycerol (n-C18:1) + ATP + Octadecenoate (n-C18:1) -> AMP + Phosphatidylglycerol (dioctadec-11-enoyl, n-C18:1) + Diphosphate  (cytosol)
   Genes: ELFHFFJB_02546 or ELFHFFJB_03088

11. Acyl-(acyl carrier protein):phosphate acyltransferase (C12:0)
   Dodecanoyl-ACP (n-C12:0ACP) + H+ + Phosphate -> Acyl carrier protein + Dodecanoly-phosphate (n-C12:0)  (cytosol)
   Genes: ELFHFFJB_03086 or (ELFHFFJB_02070 and ELFHFFJB_02074)

12. Acyl-phosphate:glycerol-3-phosphate acyltransferase (C12:0)
   Dodecanoly-phosphate (n-C12:0) + Glycerol 3-phosphate -> 1-dodecanoyl-sn-glycerol 3-phosphate + H+ + Phosphate  (cytosol)
   Genes: ELFHFFJB_02375

13. 1-tetradecanoyl-sn-glycerol 3-phosphate O-acyltransferase (n-C12:0), EC 2.3.1.51
   1-dodecanoyl-sn-glycerol 3-phosphate + Dodecanoyl-ACP (n-C12:0ACP) -> Acyl carrier protein + 1,2-didodecanoyl-sn-glycerol 3-phosphate  (cytosol)
   Genes: ELFHFFJB_02407 or ELFHFFJB_03084

14. CDP-diacylglycerol synthetase (n-C12:0), EC 2.7.7.41
   CTP + H+ + 1,2-didodecanoyl-sn-glycerol 3-phosphate -> CDP-1,2-didodecanoylglycerol + Diphosphate  (cytosol)
   Genes: ELFHFFJB_01147

15. CDP-Diacylglycerol pyrophostatase (n-C12:0), EC 3.6.1.26
   CDP-1,2-didodecanoylglycerol + H2O -> CMP + 2 H+ + 1,2-didodecanoyl-sn-glycerol 3-phosphate  (cytosol)
   Genes: ELFHFFJB_03260

16. Phosphatidate phosphatase (n-C12:0)
   H2O + 1,2-didodecanoyl-sn-glycerol 3-phosphate -> 1,2-Diacyl-sn-glycerol (didodecanoyl, n-C12:0) + Phosphate  (cytosol)
   Genes: ELFHFFJB_01880

17. Diacylglycerol kinase (n-C12:0)
   1,2-Diacyl-sn-glycerol (didodecanoyl, n-C12:0) + ATP -> ADP + H+ + 1,2-didodecanoyl-sn-glycerol 3-phosphate  (cytosol)
   Genes: ELFHFFJB_01618

18. Phosphatidylglycerol synthase (n-C12:0), EC 2.7.8.5
   CDP-1,2-didodecanoylglycerol + Glycerol 3-phosphate -> CMP + H+ + Phosphatidylglycerophosphate (didodecanoyl, n-C12:0)  (cytosol)
   Genes: ELFHFFJB_00562

19. Phosphatidylglycerol phosphate phosphatase (n-C14:0), EC 3.1.3.27
   H2O + Phosphatidylglycerophosphate (didodecanoyl, n-C12:0) -> Phosphatidylglycerol (didodecanoyl, n-C12:0) + Phosphate  (cytosol)
   Genes: ELFHFFJB_01880 or ELFHFFJB_03483

20. Phosphatidylserine syntase (n-C12:0), EC 2.7.8.8
   CDP-1,2-didodecanoylglycerol + L-Serine -> CMP + H+ + Phosphatidylserine (didodecanoyl, n-C12:0)  (cytosol)
   Genes: ELFHFFJB_00004

21. Phosphatidylserine decarboxylase (n-C12:0), EC 4.1.1.65
   H+ + Phosphatidylserine (didodecanoyl, n-C12:0) -> CO2 + Phosphatidylethanolamine (didodecanoyl, n-C12:0)  (cytosol)
   Genes: ELFHFFJB_01516

22. Acylphosphatase (C12:0)
   Dodecanoly-phosphate (n-C12:0) + H2O -> Dodecanoate (n-C12:0) + 2 H+ + Phosphate  (cytosol)
   Genes: ELFHFFJB_03747

23. 2-acyl-glycerophospho-ethanolamine acyltransferase (n-C12:0)
   2-Acyl-sn-glycero-3-phosphoethanolamine (n-C12:0) + ATP + Dodecanoate (n-C12:0) -> AMP + Phosphatidylethanolamine (didodecanoyl, n-C12:0) + Diphosphate  (cytosol)
   Genes: ELFHFFJB_02546 or ELFHFFJB_03088

24. 2-acyl-glycerophospho-glycerol acyltransferase (n-C12:0)
   2-Acyl-sn-glycero-3-phosphoglycerol (n-C12:0) + ATP + Dodecanoate (n-C12:0) -> AMP + Phosphatidylglycerol (didodecanoyl, n-C12:0) + Diphosphate  (cytosol)
   Genes: ELFHFFJB_02546 or ELFHFFJB_03088

25. Acyl-(acyl carrier protein):phosphate acyltransferase (C14:1)
   H+ + Phosphate + Cis-tetradec-7-enoyl-[acyl-carrier protein] (n-C14:1) -> Acyl carrier protein + Tetradecanoyl-phosphate (n-C14:1)  (cytosol)
   Genes: ELFHFFJB_03086 or (ELFHFFJB_02070 and ELFHFFJB_02074)

26. Acyl-phosphate:glycerol-3-phosphate acyltransferase (C14:1)
   Glycerol 3-phosphate + Tetradecanoyl-phosphate (n-C14:1) -> 1-tetradec-7-enoyl-sn-glycerol 3-phosphate + H+ + Phosphate  (cytosol)
   Genes: ELFHFFJB_02375

27. 1-tetradec-7-enoyl-sn-glycerol 3-phosphate O-acyltransferase (n-C14:1), EC 2.3.1.51
   1-tetradec-7-enoyl-sn-glycerol 3-phosphate + Cis-tetradec-7-enoyl-[acyl-carrier protein] (n-C14:1) -> Acyl carrier protein + 1,2-ditetradec-7-enoyl-sn-glycerol 3-phosphate  (cytosol)
   Genes: ELFHFFJB_02407 or ELFHFFJB_03084

28. CDP-diacylglycerol synthetase (n-C14:1), EC 2.7.7.41
   CTP + H+ + 1,2-ditetradec-7-enoyl-sn-glycerol 3-phosphate -> CDP-1,2-ditetradec-7-enoylglycerol + Diphosphate  (cytosol)
   Genes: ELFHFFJB_01147

29. CDP-Diacylglycerol pyrophostatase (n-C14:1), EC 3.6.1.26
   CDP-1,2-ditetradec-7-enoylglycerol + H2O -> CMP + 2 H+ + 1,2-ditetradec-7-enoyl-sn-glycerol 3-phosphate  (cytosol)
   Genes: ELFHFFJB_03260

30. Phosphatidate phosphatase (n-C14:1)
   H2O + 1,2-ditetradec-7-enoyl-sn-glycerol 3-phosphate -> 1,2-Diacyl-sn-glycerol (ditetradec-7-enoyl, n-C14:1) + Phosphate  (cytosol)
   Genes: ELFHFFJB_01880

31. Diacylglycerol kinase (n-C14:1)
   1,2-Diacyl-sn-glycerol (ditetradec-7-enoyl, n-C14:1) + ATP -> ADP + H+ + 1,2-ditetradec-7-enoyl-sn-glycerol 3-phosphate  (cytosol)
   Genes: ELFHFFJB_01618

32. Phosphatidylglycerol synthase (n-C14:1)
   CDP-1,2-ditetradec-7-enoylglycerol + Glycerol 3-phosphate -> CMP + H+ + Phosphatidylglycerophosphate (ditetradec-7-enoyl, n-C14:1)  (cytosol)
   Genes: ELFHFFJB_00562

33. Phosphatidylglycerol phosphate phosphatase (n-C14:1)
   H2O + Phosphatidylglycerophosphate (ditetradec-7-enoyl, n-C14:1) -> Phosphatidylglycerol (ditetradec-7-enoyl, n-C14:1) + Phosphate  (cytosol)
   Genes: ELFHFFJB_01880 or ELFHFFJB_03483

34. Phosphatidylserine syntase (n-C14:1)
   CDP-1,2-ditetradec-7-enoylglycerol + L-Serine -> CMP + H+ + Phosphatidylserine (ditetradec-7-enoyl, n-C14:1)  (cytosol)
   Genes: ELFHFFJB_00004

35. Phosphatidylserine decarboxylase (n-C14:1)
   H+ + Phosphatidylserine (ditetradec-7-enoyl, n-C14:1) -> CO2 + Phosphatidylethanolamine (ditetradec-7-enoyl, n-C14:1)  (cytosol)
   Genes: ELFHFFJB_01516

36. Acylphosphatase (C14:1)
   H2O + Tetradecanoyl-phosphate (n-C14:1) -> 2 H+ + Phosphate + Tetradecenoate (n-C14:1)  (cytosol)
   Genes: ELFHFFJB_03747

37. 2-acyl-glycerophospho-ethanolamine acyltransferase (n-C14:1)
   2-Acyl-sn-glycero-3-phosphoethanolamine (n-C14:1) + ATP + Tetradecenoate (n-C14:1) -> AMP + Phosphatidylethanolamine (ditetradec-7-enoyl, n-C14:1) + Diphosphate  (cytosol)
   Genes: ELFHFFJB_02546 or ELFHFFJB_03088

38. 2-acyl-glycerophospho-glycerol acyltransferase (n-C14:1)
   2-Acyl-sn-glycero-3-phosphoglycerol (n-C14:1) + ATP + Tetradecenoate (n-C14:1) -> AMP + Phosphatidylglycerol (ditetradec-7-enoyl, n-C14:1) + Diphosphate  (cytosol)
   Genes: ELFHFFJB_02546 or ELFHFFJB_03088

39. Acyl-(acyl carrier protein):phosphate acyltransferase (C16:1)
   H+ + Cis-hexadec-9-enoyl-[acyl-carrier protein] (n-C16:1) + Phosphate -> Acyl carrier protein + Hexadecanoyl-phosphate (n-C16:1)  (cytosol)
   Genes: ELFHFFJB_03086 or (ELFHFFJB_02070 and ELFHFFJB_02074)

40. Acyl-phosphate:glycerol-3-phosphate acyltransferase (C16:1)
   Glycerol 3-phosphate + Hexadecanoyl-phosphate (n-C16:1) -> 1-hexadec-9-enoyl-sn-glycerol 3-phosphate + H+ + Phosphate  (cytosol)
   Genes: ELFHFFJB_02375

41. 1-hexadec-7-enoyl-sn-glycerol 3-phosphate O-acyltransferase (n-C16:1), EC 2.3.1.51
   1-hexadec-9-enoyl-sn-glycerol 3-phosphate + Cis-hexadec-9-enoyl-[acyl-carrier protein] (n-C16:1) -> Acyl carrier protein + 1,2-dihexadec-9-enoyl-sn-glycerol 3-phosphate  (cytosol)
   Genes: ELFHFFJB_02407 or ELFHFFJB_03084

42. CDP-diacylglycerol synthetase (n-C16:1), EC 2.7.7.41
   CTP + H+ + 1,2-dihexadec-9-enoyl-sn-glycerol 3-phosphate -> CDP-1,2-dihexadec-9-enoylglycerol + Diphosphate  (cytosol)
   Genes: ELFHFFJB_01147

43. CDP-Diacylglycerol pyrophostatase (n-C16:1), EC 3.6.1.26
   CDP-1,2-dihexadec-9-enoylglycerol + H2O -> CMP + 2 H+ + 1,2-dihexadec-9-enoyl-sn-glycerol 3-phosphate  (cytosol)
   Genes: ELFHFFJB_03260

44. Phosphatidate phosphatase (n-C16:1)
   H2O + 1,2-dihexadec-9-enoyl-sn-glycerol 3-phosphate -> 1,2-Diacyl-sn-glycerol (dihexadec-9-enoyl, n-C16:1) + Phosphate  (cytosol)
   Genes: ELFHFFJB_01880

45. Diacylglycerol kinase (n-C16:1)
   1,2-Diacyl-sn-glycerol (dihexadec-9-enoyl, n-C16:1) + ATP -> ADP + H+ + 1,2-dihexadec-9-enoyl-sn-glycerol 3-phosphate  (cytosol)
   Genes: ELFHFFJB_01618

46. Phosphatidylglycerol synthase (n-C16:1), EC 2.7.8.5
   CDP-1,2-dihexadec-9-enoylglycerol + Glycerol 3-phosphate -> CMP + H+ + Phosphatidylglycerophosphate (dihexadec-9-enoyl, n-C16:1)  (cytosol)
   Genes: ELFHFFJB_00562

47. Phosphatidylglycerol phosphate phosphatase (n-C16:1), EC 3.1.3.27
   H2O + Phosphatidylglycerophosphate (dihexadec-9-enoyl, n-C16:1) -> Phosphatidylglycerol (dihexadec-9-enoyl, n-C16:1) + Phosphate  (cytosol)
   Genes: ELFHFFJB_01880 or ELFHFFJB_03483

48. Phosphatidylserine syntase (n-C16:1), EC 2.7.8.8
   CDP-1,2-dihexadec-9-enoylglycerol + L-Serine -> CMP + H+ + Phosphatidylserine (dihexadec-9-enoyl, n-C16:1)  (cytosol)
   Genes: ELFHFFJB_00004

49. Phosphatidylserine decarboxylase (n-C16:1), EC 4.1.1.65
   H+ + Phosphatidylserine (dihexadec-9-enoyl, n-C16:1) -> CO2 + Phosphatidylethanolamine (dihexadec-9enoyl, n-C16:1)  (cytosol)
   Genes: ELFHFFJB_01516

50. Acylphosphatase (C16:1)
   H2O + Hexadecanoyl-phosphate (n-C16:1) -> 2 H+ + Hexadecenoate (n-C16:1) + Phosphate  (cytosol)
   Genes: ELFHFFJB_03747

51. 2-acyl-glycerophospho-ethanolamine acyltransferase (n-C16:1)
   2-Acyl-sn-glycero-3-phosphoethanolamine (n-C16:1) + ATP + Hexadecenoate (n-C16:1) -> AMP + Phosphatidylethanolamine (dihexadec-9enoyl, n-C16:1) + Diphosphate  (cytosol)
   Genes: ELFHFFJB_02546 or ELFHFFJB_03088

52. 2-acyl-glycerophospho-glycerol acyltransferase (n-C16:1)
   2-Acyl-sn-glycero-3-phosphoglycerol (n-C16:1) + ATP + Hexadecenoate (n-C16:1) -> AMP + Phosphatidylglycerol (dihexadec-9-enoyl, n-C16:1) + Diphosphate  (cytosol)
   Genes: ELFHFFJB_02546 or ELFHFFJB_03088

53. Glycerophosphodiester phosphodiesterase (Glycerophosphocholine), EC 3.1.4.2, 3.1.4.46
   Sn-Glycero-3-phosphocholine + H2O -> Choline + Glycerol 3-phosphate + H+  (cytosol)
   Genes: ELFHFFJB_03052

54. Glycerol-3-phosphate acyltransferase (C12:0), EC 2.3.1.15
   Dodecanoyl-ACP (n-C12:0ACP) + Glycerol 3-phosphate -> 1-dodecanoyl-sn-glycerol 3-phosphate + Acyl carrier protein  (cytosol)
   Genes: ELFHFFJB_01619 or (ELFHFFJB_01619 and ELFHFFJB_02070)

55. Glycerol-3-phosphate acyltransferase (C14:1), EC 2.3.1.15
   Glycerol 3-phosphate + Cis-tetradec-7-enoyl-[acyl-carrier protein] (n-C14:1) -> 1-tetradec-7-enoyl-sn-glycerol 3-phosphate + Acyl carrier protein  (cytosol)
   Genes: ELFHFFJB_01619 or (ELFHFFJB_01619 and ELFHFFJB_02070)

56. Glycerol-3-phosphate acyltransferase (C16:1), EC 2.3.1.15
   Glycerol 3-phosphate + Cis-hexadec-9-enoyl-[acyl-carrier protein] (n-C16:1) -> 1-hexadec-9-enoyl-sn-glycerol 3-phosphate + Acyl carrier protein  (cytosol)
   Genes: ELFHFFJB_01619 or (ELFHFFJB_01619 and ELFHFFJB_02070)

57. Phosphatidylglycerol synthase (n-C14:0)
   CDP-1,2-ditetradecanoylglycerol + Glycerol 3-phosphate -> CMP + H+ + Phosphatidylglycerophosphate (ditetradecanoyl, n-C14:0)  (cytosol)
   Genes: ELFHFFJB_00562

58. Phosphatidylglycerol phosphate phosphatase (n-C14:0)
   H2O + Phosphatidylglycerophosphate (ditetradecanoyl, n-C14:0) -> Phosphatidylglycerol (ditetradecanoyl, n-C14:0) + Phosphate  (cytosol)
   Genes: ELFHFFJB_01880 or ELFHFFJB_03483

59. Phosphatidylglycerol synthase (n-C16:0), EC 2.7.8.5
   CDP-1,2-dihexadecanoylglycerol + Glycerol 3-phosphate -> CMP + H+ + Phosphatidylglycerophosphate (dihexadecanoyl, n-C16:0)  (cytosol)
   Genes: ELFHFFJB_00562

60. Phosphatidylglycerol phosphate phosphatase (n-C16:0), EC 3.1.3.27
   H2O + Phosphatidylglycerophosphate (dihexadecanoyl, n-C16:0) -> Phosphatidylglycerol (dihexadecanoyl, n-C16:0) + Phosphate  (cytosol)
   Genes: ELFHFFJB_01880 or ELFHFFJB_01963 or ELFHFFJB_03483

61. Phosphatidylglycerol synthase (n-C18:0), EC 2.7.8.5
   CDP-1,2-dioctadecanoylglycerol + Glycerol 3-phosphate -> CMP + H+ + Phosphatidylglycerophosphate (dioctadecanoyl, n-C18:0)  (cytosol)
   Genes: ELFHFFJB_00562

62. Phosphatidylglycerol phosphate phosphatase (n-C18:0), EC 3.1.3.27
   H2O + Phosphatidylglycerophosphate (dioctadecanoyl, n-C18:0) -> Phosphatidylglycerol (dioctadecanoyl, n-C18:0) + Phosphate  (cytosol)
   Genes: ELFHFFJB_01880 or ELFHFFJB_03483

63. Phosphatidylglycerol synthase (n-C18:1), EC 2.7.8.5
   CDP-1,2-dioctadec-11-enoylglycerol + Glycerol 3-phosphate -> CMP + H+ + Phosphatidylglycerophosphate (dioctadec-11-enoyl, n-C18:1)  (cytosol)
   Genes: ELFHFFJB_00562

64. Phosphatidylglycerol phosphate phosphatase (n-C18:1), EC 3.1.3.27
   H2O + Phosphatidylglycerophosphate (dioctadec-11-enoyl, n-C18:1) -> Phosphatidylglycerol (dioctadec-11-enoyl, n-C18:1) + Phosphate  (cytosol)
   Genes: ELFHFFJB_01880 or ELFHFFJB_03483

65. Glycerophosphodiester phosphodiesterase (Glycerophosphoserine), EC 3.1.4.46
   Glycerophosphoserine + H2O -> Glycerol 3-phosphate + H+ + L-Serine  (cytosol)
   Genes: ELFHFFJB_03052

66. Glycerophosphodiester phosphodiesterase (Glycerophosphoinositol), EC 3.1.4.44
   Sn-Glycero-3-phospho-1-inositol + H2O -> Glycerol 3-phosphate + H+ + Myo-Inositol  (cytosol)
   Genes: ELFHFFJB_03052

67. Glycerophosphodiester phosphodiesterase (Glycerophosphoinositol), EC 3.1.4.44
   Sn-Glycero-3-phospho-1-inositol + H2O -> Glycerol 3-phosphate + H+ + Myo-Inositol  (periplasm)

68. Lysophospholipase L2 (2-acylglycerophosphotidate, n-C12:0), EC 3.1.1.5
   2-dodecanoyl-sn-glycerol 3-phosphate + H2O -> Dodecanoate (n-C12:0) + Glycerol 3-phosphate + 2 H+  (cytosol)
   Genes: ELFHFFJB_04107

69. Lysophospholipase L2 (2-acylglycerophosphotidate, n-C14:1), EC 3.1.1.5
   2-tetradec-7-enoyl-sn-glycerol 3-phosphate + H2O -> Glycerol 3-phosphate + 2 H+ + Tetradecenoate (n-C14:1)  (cytosol)
   Genes: ELFHFFJB_04107

70. Lysophospholipase L2 (2-acylglycerophosphotidate, n-C16:1)
   2-hexadec-9-enoyl-sn-glycerol 3-phosphate + H2O -> Glycerol 3-phosphate + 2 H+ + Hexadecenoate (n-C16:1)  (cytosol)
   Genes: ELFHFFJB_04107

71. Lysophospholipase L2 (2-acylglycerophosphoethanolamine, n-C12:0)
   2-Acyl-sn-glycero-3-phosphoethanolamine (n-C12:0) + H2O -> Dodecanoate (n-C12:0) + Sn-Glycero-3-phosphoethanolamine + H+  (cytosol)
   Genes: ELFHFFJB_04107

72. Glycerophosphodiester phosphodiesterase (Glycerophosphoethanolamine), EC 3.1.4.2, 3.1.4.46
   Sn-Glycero-3-phosphoethanolamine + H2O -> Ethanolamine + Glycerol 3-phosphate + H+  (cytosol)
   Genes: ELFHFFJB_03052

73. Lysophospholipase L2 (2-acylglycerophosphoethanolamine, n-C14:1)
   2-Acyl-sn-glycero-3-phosphoethanolamine (n-C14:1) + H2O -> Sn-Glycero-3-phosphoethanolamine + H+ + Tetradecenoate (n-C14:1)  (cytosol)
   Genes: ELFHFFJB_04107

74. Lysophospholipase L2 (2-acylglycerophosphoethanolamine, n-C16:1)
   2-Acyl-sn-glycero-3-phosphoethanolamine (n-C16:1) + H2O -> Sn-Glycero-3-phosphoethanolamine + H+ + Hexadecenoate (n-C16:1)  (cytosol)
   Genes: ELFHFFJB_04107

75. Lysophospholipase L2 (2-acylglycerophosphoglycerol, n-C12:0)
   2-Acyl-sn-glycero-3-phosphoglycerol (n-C12:0) + H2O -> Dodecanoate (n-C12:0) + Glycerophosphoglycerol + H+  (cytosol)
   Genes: ELFHFFJB_04107

76. Glycerophosphodiester phosphodiesterase (Glycerophosphoglycerol), EC 3.1.4.46
   Glycerophosphoglycerol + H2O -> Glycerol 3-phosphate + Glycerol + H+  (cytosol)
   Genes: ELFHFFJB_03052

77. Lysophospholipase L2 (2-acylglycerophosphoglycerol, n-C14:1)
   2-Acyl-sn-glycero-3-phosphoglycerol (n-C14:1) + H2O -> Glycerophosphoglycerol + H+ + Tetradecenoate (n-C14:1)  (cytosol)
   Genes: ELFHFFJB_04107

78. Lysophospholipase L2 (2-acylglycerophosphoglycerol, n-C16:1)
   2-Acyl-sn-glycero-3-phosphoglycerol (n-C16:1) + H2O -> Glycerophosphoglycerol + H+ + Hexadecenoate (n-C16:1)  (cytosol)
   Genes: ELFHFFJB_04107

79. Phosphatidylglycerol phosphate phosphatase (periplasm, n-C14:0), EC 3.1.3.27
   H2O + Phosphatidylglycerophosphate (didodecanoyl, n-C12:0) -> Phosphatidylglycerol (didodecanoyl, n-C12:0) + Phosphate  (periplasm)
   Genes: ELFHFFJB_01880 or ELFHFFJB_03483

80. Cardiolipin synthase (periplasmic, n-C12:0)
   2 Phosphatidylglycerol (didodecanoyl, n-C12:0) <-> Cardiolipin (tetradodecanoyl, n-C12:0) + Glycerol  (periplasm)
   Genes: ELFHFFJB_00816 or ELFHFFJB_02114 or ELFHFFJB_02690

81. Cardiolipin hydrolase (periplasm, n-C12:0)
   Cardiolipin (tetradodecanoyl, n-C12:0) + H2O -> H+ + 1,2-didodecanoyl-sn-glycerol 3-phosphate + Phosphatidylglycerol (didodecanoyl, n-C12:0)  (periplasm)

82. Phospholipase A1 (phosphatidate, n-C12:0) (periplasm), EC 3.1.1.32
   H2O + 1,2-didodecanoyl-sn-glycerol 3-phosphate -> 2-dodecanoyl-sn-glycerol 3-phosphate + Dodecanoate (n-C12:0)  (periplasm)
   Genes: ELFHFFJB_04111

83. Phospholipase A2 (phosphatidate, n-C12:0) (periplasm), EC 3.1.1.4
   H2O + 1,2-didodecanoyl-sn-glycerol 3-phosphate -> 1-dodecanoyl-sn-glycerol 3-phosphate + Dodecanoate (n-C12:0) + H+  (periplasm)
   Genes: ELFHFFJB_04111

84. Lysophospholipase L1 (2-acylglycerophosphotidate, n-C12:0) (periplasm), EC 3.1.1.5
   1-dodecanoyl-sn-glycerol 3-phosphate + H2O -> Dodecanoate (n-C12:0) + Glycerol 3-phosphate + H+  (periplasm)
   Genes: ELFHFFJB_03008

85. Phospholipase A1 (phosphatidylglycerol, n-C12:0) (periplasm)
   H2O + Phosphatidylglycerol (didodecanoyl, n-C12:0) -> 2-Acyl-sn-glycero-3-phosphoglycerol (n-C12:0) + Dodecanoate (n-C12:0) + H+  (periplasm)
   Genes: ELFHFFJB_04111

86. Phospholipase A2 (phosphatidylglycerol, n-C12:0) (periplasm)
   H2O + Phosphatidylglycerol (didodecanoyl, n-C12:0) -> 1-Acyl-sn-glycero-3-phosphoglycerol (n-C12:0) + Dodecanoate (n-C12:0) + H+  (periplasm)
   Genes: ELFHFFJB_04111

87. Lysophospholipase L1 (2-acylglycerophosphoglycerol, n-C12:0) (periplasm)
   1-Acyl-sn-glycero-3-phosphoglycerol (n-C12:0) + H2O -> Dodecanoate (n-C12:0) + Glycerophosphoglycerol + H+  (periplasm)
   Genes: ELFHFFJB_03008

88. Cardiolipin synthase (periplasmic, n-C14:0)
   2 Phosphatidylglycerol (ditetradecanoyl, n-C14:0) <-> Cardiolipin (tetratetradecanoyl, n-C14:0) + Glycerol  (periplasm)
   Genes: ELFHFFJB_00816 or ELFHFFJB_02114 or ELFHFFJB_02690

89. Cardiolipin hydrolase (periplasm, n-C14:0)
   Cardiolipin (tetratetradecanoyl, n-C14:0) + H2O -> H+ + 1,2-ditetradecanoyl-sn-glycerol 3-phosphate + Phosphatidylglycerol (ditetradecanoyl, n-C14:0)  (periplasm)

90. Phosphatidate phosphatase (periplasmic, n-C14:0)
   H2O + 1,2-ditetradecanoyl-sn-glycerol 3-phosphate -> 1,2-Diacyl-sn-glycerol (ditetradecanoyl, n-C14:0) + Phosphate  (periplasm)
   Genes: ELFHFFJB_01880

91. Phospholipase A1 (phosphatidylglycerol, n-C14:0) (periplasm)
   H2O + Phosphatidylglycerol (ditetradecanoyl, n-C14:0) -> 2-Acyl-sn-glycero-3-phosphoglycerol (n-C14:0) + H+ + Tetradecanoate (n-C14:0)  (periplasm)
   Genes: ELFHFFJB_04111

92. Cardiolipin synthase (periplasmic, n-C14:1)
   2 Phosphatidylglycerol (ditetradec-7-enoyl, n-C14:1) <-> Cardiolipin (tetratetradec-7-enoyl, n-C14:1) + Glycerol  (periplasm)
   Genes: ELFHFFJB_00816 or ELFHFFJB_02114 or ELFHFFJB_02690

93. Cardiolipin hydrolase (periplasm, n-C14:1)
   Cardiolipin (tetratetradec-7-enoyl, n-C14:1) + H2O -> H+ + 1,2-ditetradec-7-enoyl-sn-glycerol 3-phosphate + Phosphatidylglycerol (ditetradec-7-enoyl, n-C14:1)  (periplasm)

94. Phospholipase A1 (phosphatidate, n-C14:1) (periplasm), EC 3.1.1.32
   H2O + 1,2-ditetradec-7-enoyl-sn-glycerol 3-phosphate -> 2-tetradec-7-enoyl-sn-glycerol 3-phosphate + Tetradecenoate (n-C14:1)  (periplasm)
   Genes: ELFHFFJB_04111

95. Phospholipase A2 (phosphatidate, n-C14:1) (periplasm), EC 3.1.1.4
   H2O + 1,2-ditetradec-7-enoyl-sn-glycerol 3-phosphate -> 1-tetradec-7-enoyl-sn-glycerol 3-phosphate + H+ + Tetradecenoate (n-C14:1)  (periplasm)
   Genes: ELFHFFJB_04111

96. Lysophospholipase L1 (2-acylglycerophosphotidate, n-C14:1) (periplasm), EC 3.1.1.5
   1-tetradec-7-enoyl-sn-glycerol 3-phosphate + H2O -> Glycerol 3-phosphate + H+ + Tetradecenoate (n-C14:1)  (periplasm)
   Genes: ELFHFFJB_03008

97. Phospholipase A1 (phosphatidylglycerol, n-C14:1) (periplasm)
   H2O + Phosphatidylglycerol (ditetradec-7-enoyl, n-C14:1) -> 2-Acyl-sn-glycero-3-phosphoglycerol (n-C14:1) + H+ + Tetradecenoate (n-C14:1)  (periplasm)
   Genes: ELFHFFJB_04111

98. Phospholipase A2 (phosphatidylglycerol, n-C14:1) (periplasm)
   H2O + Phosphatidylglycerol (ditetradec-7-enoyl, n-C14:1) -> 1-Acyl-sn-glycero-3-phosphoglycerol (n-C14:1) + H+ + Tetradecenoate (n-C14:1)  (periplasm)
   Genes: ELFHFFJB_04111

99. Lysophospholipase L1 (2-acylglycerophosphoglycerol, n-C14:1) (periplasm)
   1-Acyl-sn-glycero-3-phosphoglycerol (n-C14:1) + H2O -> Glycerophosphoglycerol + H+ + Tetradecenoate (n-C14:1)  (periplasm)
   Genes: ELFHFFJB_03008

100. Cardiolipin synthase (periplasmic, n-C16:0)
   2 Phosphatidylglycerol (dihexadecanoyl, n-C16:0) <-> Cardiolipin (tetrahexadecanoyl, n-C16:0) + Glycerol  (periplasm)
   Genes: ELFHFFJB_00816 or ELFHFFJB_02114 or ELFHFFJB_02690

101. Cardiolipin hydrolase (periplasm, n-C16:0)
   Cardiolipin (tetrahexadecanoyl, n-C16:0) + H2O -> H+ + 1,2-dihexadecanoyl-sn-glycerol 3-phosphate + Phosphatidylglycerol (dihexadecanoyl, n-C16:0)  (periplasm)

102. Phosphatidate phosphatase (periplasmic, n-C16:0), EC 3.1.3.4
   H2O + 1,2-dihexadecanoyl-sn-glycerol 3-phosphate -> 1,2-Diacyl-sn-glycerol (dihexadecanoyl, n-C16:0) + Phosphate  (periplasm)
   Genes: ELFHFFJB_01880

103. Phospholipase A1 (phosphatidylglycerol, n-C16:0) (periplasm)
   H2O + Phosphatidylglycerol (dihexadecanoyl, n-C16:0) -> 2-Acyl-sn-glycero-3-phosphoglycerol (n-C16:0) + H+ + Hexadecanoate (n-C16:0)  (periplasm)
   Genes: ELFHFFJB_04111

104. Cardiolipin synthase (periplasmic, n-C16:1)
   2 Phosphatidylglycerol (dihexadec-9-enoyl, n-C16:1) <-> Cardiolipin (tetrahexadec-9-enoyl, n-C16:1) + Glycerol  (periplasm)
   Genes: ELFHFFJB_00816 or ELFHFFJB_02114 or ELFHFFJB_02690

105. Cardiolipin hydrolase (periplasm, n-C16:1)
   Cardiolipin (tetrahexadec-9-enoyl, n-C16:1) + H2O -> H+ + 1,2-dihexadec-9-enoyl-sn-glycerol 3-phosphate + Phosphatidylglycerol (dihexadec-9-enoyl, n-C16:1)  (periplasm)

106. Phospholipase A1 (phosphatidate, n-C16:1) (periplasm)
   H2O + 1,2-dihexadec-9-enoyl-sn-glycerol 3-phosphate -> 2-hexadec-9-enoyl-sn-glycerol 3-phosphate + Hexadecenoate (n-C16:1)  (periplasm)
   Genes: ELFHFFJB_04111

107. Phospholipase A2 (phosphatidate, n-C16:1) (periplasm)
   H2O + 1,2-dihexadec-9-enoyl-sn-glycerol 3-phosphate -> 1-hexadec-9-enoyl-sn-glycerol 3-phosphate + H+ + Hexadecenoate (n-C16:1)  (periplasm)
   Genes: ELFHFFJB_04111

108. Lysophospholipase L1 (2-acylglycerophosphotidate, n-C16:1) (periplasm)
   1-hexadec-9-enoyl-sn-glycerol 3-phosphate + H2O -> Glycerol 3-phosphate + H+ + Hexadecenoate (n-C16:1)  (periplasm)
   Genes: ELFHFFJB_03008

109. Phospholipase A1 (phosphatidylglycerol, n-C16:1) (periplasm)
   H2O + Phosphatidylglycerol (dihexadec-9-enoyl, n-C16:1) -> 2-Acyl-sn-glycero-3-phosphoglycerol (n-C16:1) + H+ + Hexadecenoate (n-C16:1)  (periplasm)
   Genes: ELFHFFJB_04111

110. Phospholipase A2 (phosphatidylglycerol, n-C16:1) (periplasm)
   H2O + Phosphatidylglycerol (dihexadec-9-enoyl, n-C16:1) -> 1-Acyl-sn-glycero-3-phosphoglycerol (n-C16:1) + H+ + Hexadecenoate (n-C16:1)  (periplasm)
   Genes: ELFHFFJB_04111

111. Lysophospholipase L1 (2-acylglycerophosphoglycerol, n-C16:1) (periplasm)
   1-Acyl-sn-glycero-3-phosphoglycerol (n-C16:1) + H2O -> Glycerophosphoglycerol + H+ + Hexadecenoate (n-C16:1)  (periplasm)
   Genes: ELFHFFJB_03008

112. Cardiolipin synthase (periplasmic, n-C18:0)
   2 Phosphatidylglycerol (dioctadecanoyl, n-C18:0) <-> Cardiolipin (tetraoctadecanoyl, n-C18:0) + Glycerol  (periplasm)
   Genes: ELFHFFJB_00816 or ELFHFFJB_02114 or ELFHFFJB_02690

113. Cardiolipin hydrolase (periplasm, n-C18:0)
   Cardiolipin (tetraoctadecanoyl, n-C18:0) + H2O -> H+ + 1,2-dioctadecanoyl-sn-glycerol 3-phosphate + Phosphatidylglycerol (dioctadecanoyl, n-C18:0)  (periplasm)

114. Phosphatidate phosphatase (periplasmic, n-C18:0)
   H2O + 1,2-dioctadecanoyl-sn-glycerol 3-phosphate -> 1,2-Diacyl-sn-glycerol (dioctadecanoyl, n-C18:0) + Phosphate  (periplasm)
   Genes: ELFHFFJB_01880

115. Phospholipase A1 (phosphatidylglycerol, n-C18:0) (periplasm)
   H2O + Phosphatidylglycerol (dioctadecanoyl, n-C18:0) -> 2-Acyl-sn-glycero-3-phosphoglycerol (n-C18:0) + H+ + Octadecanoate (n-C18:0)  (periplasm)
   Genes: ELFHFFJB_04111

116. Cardiolipin synthase (periplasmic, n-C18:1)
   2 Phosphatidylglycerol (dioctadec-11-enoyl, n-C18:1) <-> Cardiolipin (tetraoctadec-11-enoyl, n-C18:1) + Glycerol  (periplasm)
   Genes: ELFHFFJB_00816 or ELFHFFJB_02114 or ELFHFFJB_02690

117. Cardiolipin hydrolase (periplasm, n-C18:1)
   Cardiolipin (tetraoctadec-11-enoyl, n-C18:1) + H2O -> H+ + 1,2-dioctadec-11-enoyl-sn-glycerol 3-phosphate + Phosphatidylglycerol (dioctadec-11-enoyl, n-C18:1)  (periplasm)

118. Phosphatidate phosphatase (periplasmic, n-C18:1)
   H2O + 1,2-dioctadec-11-enoyl-sn-glycerol 3-phosphate -> 1,2-Diacyl-sn-glycerol (dioctadec-11-enoyl, n-C18:1) + Phosphate  (periplasm)
   Genes: ELFHFFJB_01880

119. Phospholipase A1 (phosphatidylglycerol, n-C18:1) (periplasm)
   H2O + Phosphatidylglycerol (dioctadec-11-enoyl, n-C18:1) -> 2-Acyl-sn-glycero-3-phosphoglycerol (n-C18:1) + H+ + Octadecenoate (n-C18:1)  (periplasm)
   Genes: ELFHFFJB_04111

120. Phosphatidylglycerol phosphate phosphatase (periplasm, n-C14:0)
   H2O + Phosphatidylglycerophosphate (ditetradecanoyl, n-C14:0) -> Phosphatidylglycerol (ditetradecanoyl, n-C14:0) + Phosphate  (periplasm)
   Genes: ELFHFFJB_01880 or ELFHFFJB_03483

121. Phosphatidylglycerol phosphate phosphatase (periplasm, n-C14:1)
   H2O + Phosphatidylglycerophosphate (ditetradec-7-enoyl, n-C14:1) -> Phosphatidylglycerol (ditetradec-7-enoyl, n-C14:1) + Phosphate  (periplasm)
   Genes: ELFHFFJB_01880 or ELFHFFJB_03483

122. Phosphatidylglycerol phosphate phosphatase (periplasm, n-C16:0), EC 3.1.3.27
   H2O + Phosphatidylglycerophosphate (dihexadecanoyl, n-C16:0) -> Phosphatidylglycerol (dihexadecanoyl, n-C16:0) + Phosphate  (periplasm)
   Genes: ELFHFFJB_01880 or ELFHFFJB_03483

123. Phosphatidylglycerol phosphate phosphatase (periplasm, n-C16:1), EC 3.1.3.27
   H2O + Phosphatidylglycerophosphate (dihexadec-9-enoyl, n-C16:1) -> Phosphatidylglycerol (dihexadec-9-enoyl, n-C16:1) + Phosphate  (periplasm)
   Genes: ELFHFFJB_01880 or ELFHFFJB_03483

124. Phosphatidylglycerol phosphate phosphatase (periplasm, n-C18:0), EC 3.1.3.27
   H2O + Phosphatidylglycerophosphate (dioctadecanoyl, n-C18:0) -> Phosphatidylglycerol (dioctadecanoyl, n-C18:0) + Phosphate  (periplasm)
   Genes: ELFHFFJB_01880 or ELFHFFJB_03483

125. Phosphatidylglycerol phosphate phosphatase (periplasm, n-C18:1), EC 3.1.3.27
   H2O + Phosphatidylglycerophosphate (dioctadec-11-enoyl, n-C18:1) -> Phosphatidylglycerol (dioctadec-11-enoyl, n-C18:1) + Phosphate  (periplasm)
   Genes: ELFHFFJB_01880 or ELFHFFJB_03483

126. Phospholipase A1 (phosphatidylethanolamine, n-C12:0) (periplasm)
   H2O + Phosphatidylethanolamine (didodecanoyl, n-C12:0) -> 2-Acyl-sn-glycero-3-phosphoethanolamine (n-C12:0) + Dodecanoate (n-C12:0) + H+  (periplasm)
   Genes: ELFHFFJB_04111

127. Phospholipase A1 (phosphatidylethanolamine, n-C14:0) (periplasm)
   H2O + Phosphatidylethanolamine (ditetradecanoyl, n-C14:0) -> 2-Acyl-sn-glycero-3-phosphoethanolamine (n-C14:0) + H+ + Tetradecanoate (n-C14:0)  (periplasm)
   Genes: ELFHFFJB_04111

128. Phospholipase A1 (phosphatidylethanolamine, n-C14:1) (periplasm)
   H2O + Phosphatidylethanolamine (ditetradec-7-enoyl, n-C14:1) -> 2-Acyl-sn-glycero-3-phosphoethanolamine (n-C14:1) + H+ + Tetradecenoate (n-C14:1)  (periplasm)
   Genes: ELFHFFJB_04111

129. Phospholipase A1 (phosphatidylethanolamine, n-C16:0) (periplasm), EC 3.1.1.32
   H2O + Phosphatidylethanolamine (dihexadecanoyl, n-C16:0) -> 2-Acyl-sn-glycero-3-phosphoethanolamine (n-C16:0) + H+ + Hexadecanoate (n-C16:0)  (periplasm)
   Genes: ELFHFFJB_04111

130. Phospholipase A1 (phosphatidylethanolamine, n-C16:1) (periplasm)
   H2O + Phosphatidylethanolamine (dihexadec-9enoyl, n-C16:1) -> 2-Acyl-sn-glycero-3-phosphoethanolamine (n-C16:1) + H+ + Hexadecenoate (n-C16:1)  (periplasm)
   Genes: ELFHFFJB_04111

131. Phospholipase A1 (phosphatidylethanolamine, n-C18:0) (periplasm), EC 3.1.1.32
   H2O + Phosphatidylethanolamine (dioctadecanoyl, n-C18:0) -> 2-Acyl-sn-glycero-3-phosphoethanolamine (n-C18:0) + H+ + Octadecanoate (n-C18:0)  (periplasm)
   Genes: ELFHFFJB_04111

132. Phospholipase A1 (phosphatidylethanolamine, n-C18:1) (periplasm)
   H2O + Phosphatidylethanolamine (dioctadec-11-enoyl, n-C18:1) -> 2-Acyl-sn-glycero-3-phosphoethanolamine (n-C18:1) + H+ + Octadecenoate (n-C18:1)  (periplasm)
   Genes: ELFHFFJB_04111

133. Phospholipase A2 (phosphatidylethanolamine, n-C12:0) (periplasm)
   H2O + Phosphatidylethanolamine (didodecanoyl, n-C12:0) -> 1-Acyl-sn-glycero-3-phosphoethanolamine (n-C12:0) + Dodecanoate (n-C12:0) + H+  (periplasm)
   Genes: ELFHFFJB_04111

134. Lysophospholipase L1 (2-acylglycerophosphoethanolamine, n-C12:0) (periplasm)
   1-Acyl-sn-glycero-3-phosphoethanolamine (n-C12:0) + H2O -> Dodecanoate (n-C12:0) + Sn-Glycero-3-phosphoethanolamine + H+  (periplasm)
   Genes: ELFHFFJB_03008

135. Glycerophosphodiester phosphodiesterase (Glycerophosphoethanolamine), EC 3.1.4.2, 3.1.4.46
   Sn-Glycero-3-phosphoethanolamine + H2O -> Ethanolamine + Glycerol 3-phosphate + H+  (periplasm)

136. Phospholipase A2 (phosphatidylethanolamine, n-C14:1) (periplasm)
   H2O + Phosphatidylethanolamine (ditetradec-7-enoyl, n-C14:1) -> 1-Acyl-sn-glycero-3-phosphoethanolamine (n-C14:1) + H+ + Tetradecenoate (n-C14:1)  (periplasm)
   Genes: ELFHFFJB_04111

137. Lysophospholipase L1 (2-acylglycerophosphoethanolamine, n-C14:1) (periplasm)
   1-Acyl-sn-glycero-3-phosphoethanolamine (n-C14:1) + H2O -> Sn-Glycero-3-phosphoethanolamine + H+ + Tetradecenoate (n-C14:1)  (periplasm)
   Genes: ELFHFFJB_03008

138. Phospholipase A2 (phosphatidylethanolamine, n-C16:1) (periplasm)
   H2O + Phosphatidylethanolamine (dihexadec-9enoyl, n-C16:1) -> 1-Acyl-sn-glycero-3-phosphoethanolamine (n-C16:1) + H+ + Hexadecenoate (n-C16:1)  (periplasm)
   Genes: ELFHFFJB_04111

139. Lysophospholipase L1 (2-acylglycerophosphoethanolamine, n-C16:1) (periplasm)
   1-Acyl-sn-glycero-3-phosphoethanolamine (n-C16:1) + H2O -> Sn-Glycero-3-phosphoethanolamine + H+ + Hexadecenoate (n-C16:1)  (periplasm)
   Genes: ELFHFFJB_03008

140. CDP-Diacylglycerol pyrophostatase (n-C14:0), EC 3.6.1.26
   CDP-1,2-ditetradecanoylglycerol + H2O -> CMP + 2 H+ + 1,2-ditetradecanoyl-sn-glycerol 3-phosphate  (cytosol)
   Genes: ELFHFFJB_03260

141. CDP-diacylglycerol synthetase (n-C14:0), EC 2.7.7.41
   CTP + H+ + 1,2-ditetradecanoyl-sn-glycerol 3-phosphate -> CDP-1,2-ditetradecanoylglycerol + Diphosphate  (cytosol)
   Genes: ELFHFFJB_01147

142. Phosphatidate phosphatase (n-C14:0)
   H2O + 1,2-ditetradecanoyl-sn-glycerol 3-phosphate -> 1,2-Diacyl-sn-glycerol (ditetradecanoyl, n-C14:0) + Phosphate  (cytosol)
   Genes: ELFHFFJB_01880

143. Diacylglycerol kinase (n-C14:0)
   1,2-Diacyl-sn-glycerol (ditetradecanoyl, n-C14:0) + ATP -> ADP + H+ + 1,2-ditetradecanoyl-sn-glycerol 3-phosphate  (cytosol)
   Genes: ELFHFFJB_01618

144. CDP-Diacylglycerol pyrophostatase (n-C16:0), EC 3.6.1.26
   CDP-1,2-dihexadecanoylglycerol + H2O -> CMP + 2 H+ + 1,2-dihexadecanoyl-sn-glycerol 3-phosphate  (cytosol)
   Genes: ELFHFFJB_03260

145. CDP-diacylglycerol synthetase (n-C16:0), EC 2.7.7.41
   CTP + H+ + 1,2-dihexadecanoyl-sn-glycerol 3-phosphate -> CDP-1,2-dihexadecanoylglycerol + Diphosphate  (cytosol)
   Genes: ELFHFFJB_01147

146. Phosphatidate phosphatase (n-C16:0), EC 3.1.3.4
   H2O + 1,2-dihexadecanoyl-sn-glycerol 3-phosphate -> 1,2-Diacyl-sn-glycerol (dihexadecanoyl, n-C16:0) + Phosphate  (cytosol)
   Genes: ELFHFFJB_01880

147. Diacylglycerol kinase (n-C16:0), EC 2.7.1.107
   1,2-Diacyl-sn-glycerol (dihexadecanoyl, n-C16:0) + ATP -> ADP + H+ + 1,2-dihexadecanoyl-sn-glycerol 3-phosphate  (cytosol)
   Genes: ELFHFFJB_00404 or ELFHFFJB_01618

148. CDP-Diacylglycerol pyrophostatase (n-C18:0), EC 3.6.1.26
   CDP-1,2-dioctadecanoylglycerol + H2O -> CMP + 2 H+ + 1,2-dioctadecanoyl-sn-glycerol 3-phosphate  (cytosol)
   Genes: ELFHFFJB_03260

149. CDP-diacylglycerol synthetase (n-C18:0), EC 2.7.7.41
   CTP + H+ + 1,2-dioctadecanoyl-sn-glycerol 3-phosphate -> CDP-1,2-dioctadecanoylglycerol + Diphosphate  (cytosol)
   Genes: ELFHFFJB_01147

150. Phosphatidate phosphatase (n-C18:0)
   H2O + 1,2-dioctadecanoyl-sn-glycerol 3-phosphate -> 1,2-Diacyl-sn-glycerol (dioctadecanoyl, n-C18:0) + Phosphate  (cytosol)
   Genes: ELFHFFJB_01880

151. Diacylglycerol kinase (n-C18:0)
   1,2-Diacyl-sn-glycerol (dioctadecanoyl, n-C18:0) + ATP -> ADP + H+ + 1,2-dioctadecanoyl-sn-glycerol 3-phosphate  (cytosol)
   Genes: ELFHFFJB_01618

152. CDP-Diacylglycerol pyrophostatase (n-C18:1), EC 3.6.1.26
   CDP-1,2-dioctadec-11-enoylglycerol + H2O -> CMP + 2 H+ + 1,2-dioctadec-11-enoyl-sn-glycerol 3-phosphate  (cytosol)
   Genes: ELFHFFJB_03260

153. CDP-diacylglycerol synthetase (n-C18:1), EC 2.7.7.41
   CTP + H+ + 1,2-dioctadec-11-enoyl-sn-glycerol 3-phosphate -> CDP-1,2-dioctadec-11-enoylglycerol + Diphosphate  (cytosol)
   Genes: ELFHFFJB_01147

154. Phosphatidate phosphatase (n-C18:1)
   H2O + 1,2-dioctadec-11-enoyl-sn-glycerol 3-phosphate -> 1,2-Diacyl-sn-glycerol (dioctadec-11-enoyl, n-C18:1) + Phosphate  (cytosol)
   Genes: ELFHFFJB_01880

155. Diacylglycerol kinase (n-C18:1)
   1,2-Diacyl-sn-glycerol (dioctadec-11-enoyl, n-C18:1) + ATP -> ADP + H+ + 1,2-dioctadec-11-enoyl-sn-glycerol 3-phosphate  (cytosol)
   Genes: ELFHFFJB_01618

Genes: ELFHFFJB_02546, ELFHFFJB_03088, ELFHFFJB_03086, ELFHFFJB_02070, ELFHFFJB_02074, ELFHFFJB_02407, ELFHFFJB_03084, ELFHFFJB_02375, ELFHFFJB_03747, ELFHFFJB_03260, ELFHFFJB_00816, ELFHFFJB_02114, ELFHFFJB_02690, ELFHFFJB_01618, ELFHFFJB_00404, ELFHFFJB_01147, ELFHFFJB_01619, ELFHFFJB_03052, ELFHFFJB_03008, ELFHFFJB_04107, ELFHFFJB_01880, ELFHFFJB_03483, ELFHFFJB_01963, ELFHFFJB_00562, ELFHFFJB_04111, ELFHFFJB_01516, ELFHFFJB_00004

Subsystem: Glycerophospholipid metabolism